Sulfur relay system - Bacillus subtilis subsp. subtilis BSP1
KEGG pathway bsl04122
Organism: Bacillus subtilis subsp. subtilis BSP1 (Prokaryotes > Bacteria > Bacilli > Bacillus)
Genes are placed on KEGG's reference pathway by orthology. The organism may not use every step.
Class: Genetic Information Processing > Folding, sorting and degradation

Ubiquitin and ubiquitin-like proteins (Ubls) are signalling messengers that control many cellular functions, such as cell proliferation, apoptosis, and DNA repair. It is suggested that Ub-protein modification evolved from prokaryotic sulfurtransfer systems. Molybdenum cofactor (Moco) and thiamin are sulfur-containing cofactors whose biosynthesis includes a key sulfur transfer step that uses unique sulfur carrier proteins, MoaD and ThiS. Ubiquitin, MoaD, and ThiS are all structurally related proteins whose C-termini are activated through adenylation by homologous E1-like enzymes. s2T biosynthesis may share similar chemistry with Moco and thiamin synthesis. In Saccharomyces cerevisiae, Urm1 and Uba4 function as part of a ubl protein conjugation system, though they have sequence homology to bacterial sulfur-transfer enzymes and the ability to function in sulfur transfer.

Interactions and regulation (reference wiring, genes placed by orthology)
Key: -> activation, -| inhibition, => induced expression, =| repressed expression, --- binding, -+- dissociation, ..> indirect effect, -/- lost interaction, ... state change.
A7A1_0393 [iscS]/A7A1_0429 [iscS]/A7A1_0721 [iscS] -> A7A1_0818 [tusA]
A7A1_2365 [moaD] --- A7A1_2361 [moeB]
A7A1_2365 [moaD] -> A7A1_2364 [MOCS2B]
A7A1_0393 [iscS]/A7A1_0429 [iscS]/A7A1_0721 [iscS] -> A7A1_2361 [moeB]
A7A1_0393 [iscS]/A7A1_0429 [iscS]/A7A1_0721 [iscS] -> A7A1_0722 [thiI]
A7A1_0722 [thiI] --- A7A1_0987 [thiF]
A7A1_0985 [thiS] -> A7A1_0987 [thiF]

Genes
A7A1_0393: Hypothetical protein YrvO [K04487; EC 2.8.1.7]
A7A1_0429: Cysteine desulfurase [K04487; EC 2.8.1.7]
A7A1_0721: NifS - like protein [K04487; EC 2.8.1.7]
A7A1_0818: Hypothetical protein YrkI [K04085; EC 2.8.1.-]
A7A1_0392: tRNA methyl transferase [K00566; EC 2.8.1.13]
A7A1_2364: Molybdopterin-converting factor subunit 2 [K03635; EC 2.8.1.12]
A7A1_1042: Molybdenum cofactor biosynthesis protein NarA [K03639; EC 4.1.99.22]
A7A1_2365: Molybdopterin converting factor subunit 1 [K03636]
A7A1_2361: Molybdopterin biosynthesis protein MoeB [K21029; EC 2.7.7.80]
A7A1_1843: Molybdenum cofactor biosynthesis protein C [K03637; EC 4.6.1.17]
A7A1_0734: Molybdenum cofactor biosynthesis protein B [K03638; EC 2.7.7.75]
A7A1_0722: Thiamine biosynthesis protein ThiI [K03151; EC 2.8.1.4]
A7A1_0985: Hydroxyethylthiazole phsophate biosynthesis protein ThiS [K03154]
A7A1_0987: Hydroxyethylthiazole phosphate biosynthesis ThiF [K03148; EC 2.7.7.73]

Compounds on the reference map, across all species
S-Adenosyl-L-methionine; L-Alanine; GTP; L-Cysteine; Thiamine; tRNA uridine; O-Acetyl-L-serine; Molybdopterin; tRNA containing 2-thiouridine; Molybdoenzyme molybdenum cofactor; Precursor Z

Related pathways
Cysteine and methionine metabolism; Thiamine metabolism; Folate biosynthesis
